# Cardiolipin Biosynthesis CL(18:4(6Z,9Z,12Z,15Z)/20:4(5Z,8Z,11Z,14Z)/18:1(9Z)/20:2(11Z,14Z)) (SMP0250012)

Organism: Homo sapiens
Category: Metabolite Pathway / Metabolic

## Summary
Cardiolipin (CL) is an important component of the inner mitochondrial membrane where it constitutes about 20% of the total lipid composition. It is essential for the optimal function of numerous enzymes that are involved in mitochondrial energy metabolism (Wikipedia). Cardiolipin biosynthesis occurs mainly in the mitochondria, but there also exists an alternative synthesis route for CDP-diacylglycerol that takes place in the endoplasmic reticulum. This second route may supplement this pathway. All membrane-localized enzymes are coloured dark green in the image. First, dihydroxyacetone phosphate (or glycerone phosphate) from glycolysis is used by the cytosolic enzyme glycerol-3-phosphate dehydrogenase [NAD(+)] to synthesize sn-glycerol 3-phosphate. Second, the mitochondrial outer membrane enzyme glycerol-3-phosphate acyltransferase esterifies an acyl-group to the sn-1 position of sn-glycerol 3-phosphate to form 1-acyl-sn-glycerol 3-phosphate (lysophosphatidic acid or LPA). Third, the enzyme 1-acyl-sn-glycerol-3-phosphate acyltransferase converts LPA into phosphatidic acid (PA or 1,2-diacyl-sn-glycerol 3-phosphate) by esterifying an acyl-group to the sn-2 position of the glycerol backbone. PA is then transferred to the inner mitochondrial membrane to continue cardiolipin synthesis. Fourth, magnesium-dependent phosphatidate cytidylyltransferase catalyzes the conversion of PA into CDP-diacylglycerol. Fifth, CDP-diacylglycerol--glycerol-3-phosphate 3-phosphatidyltransferase synthesizes phosphatidylglycerophosphate (PGP). Sixth, phosphatidylglycerophosphatase and protein-tyrosine phosphatase dephosphorylates PGP to form phosphatidylglycerol (PG). Last, cardiolipin synthase catalyzes the synthesis of cardiolipin by transferring a phosphatidyl group from a second CDP-diacylglycerol to PG. It requires a divalent metal cation cofactor.

## Proteins
Glycerol-3-phosphate dehydrogenase [NAD(+)], cytoplasmic (GPD1, P21695); 1-Acyl-sn-glycerol-3-phosphate acyltransferase epsilon (AGPAT5, Q9NUQ2); Phosphatidate cytidylyltransferase 2 (CDS2, O95674); CDP-diacylglycerol--glycerol-3-phosphate 3-phosphatidyltransferase, mitochondrial (PGS1, Q32NB8); Phosphatidylglycerophosphatase and protein-tyrosine phosphatase 1 (PTPMT1, Q8WUK0); Cardiolipin synthase (CRLS1, Q9UJA2); Glycerol-3-phosphate acyltransferase

## Genes in the diagram
GPAM

## Metabolites
Arachidonyl-CoA; Coenzyme A; Cytidine monophosphate; Cytidine triphosphate; Dihydroxyacetone phosphate; Glycerol 3-phosphate; Hydrogen Ion; LysoPA(18:4(6Z,9Z,12Z,15Z)/0:0); NAD; NADH; PA(18:4(6Z,9Z,12Z,15Z)/20:4(5Z,8Z,11Z,14Z)); PG(16:0/16:0); Phosphate; Pyrophosphate; Stearidonoyl-CoA; Water

## Reactions among these elements
1. Dihydroxyacetone phosphate + NADH => Glycerol 3-phosphate + NAD; enzyme: Glycerol-3-phosphate dehydrogenase [NAD(+)], cytoplasmic (GPD1)
2. Stearidonoyl-CoA + Glycerol 3-phosphate => Coenzyme A + LysoPA(18:4(6Z,9Z,12Z,15Z)/0:0); enzyme: Glycerol-3-phosphate acyltransferase (GPAM)
3. LysoPA(18:4(6Z,9Z,12Z,15Z)/0:0) + Arachidonyl-CoA => Coenzyme A + PA(18:4(6Z,9Z,12Z,15Z)/20:4(5Z,8Z,11Z,14Z)); enzyme: 1-Acyl-sn-glycerol-3-phosphate acyltransferase epsilon

## References
PMID 16678169, PMID 21173190, PMID 22409430, PMID 16460752, PMID 24549054, PMID 7772607, PMID 14702039, PMID 17974005